Model Exported from COBRA Toolbox (hongzhonglu/yeast_GEM_multi_omics_analysis): Pyruvate metabolism
Organism: Saccharomyces cerevisiae S288C
11 reactions and 15 genes.

1. acetyl-CoA synthetase
   acetate + ATP + coenzyme A => acetyl-CoA + AMP + diphosphate  (cytoplasm)
   Genes: ACS1 or ACS2

2. acetyl-CoA synthetase nuclear
   acetate + ATP + coenzyme A => acetyl-CoA + AMP + diphosphate  (cytoplasm)
   Genes: ACS2

3. homocitrate synthase
   2-oxoglutarate + acetyl-CoA + H2O => coenzyme A + H+ + homocitrate  (cytoplasm)
   Genes: LYS21 or LYS20
   Note: MetaNetX ID curated (PR #220)

4. hydroxyacylglutathione hydrolase
   (R)-S-lactoylglutathione + H2O => (R)-lactate + glutathione + H+  (cytoplasm)
   Genes: GLO2

5. (R)-lactate:ferricytochrome-c 2-oxidoreductase
   (R)-lactate + 2 ferricytochrome c => 2 ferrocytochrome c + pyruvate  (cytoplasm)
   Genes: (DLD1 and CYC7) or (DLD1 and CYC1) or (CYC7 and DLD3) or (DLD3 and CYC1)
   Note: MetaNetX ID curated (PR #220)

6. pyruvate carboxylase
   ATP + bicarbonate + pyruvate => ADP + H+ + oxaloacetate + phosphate  (cytoplasm)
   Genes: PYC2 or PYC1

7. L-lactaldehyde:NADP+ 1-oxidoreductase
   H+ + methylglyoxal + NADPH => (S)-lactaldehyde + NADP(+)  (cytoplasm)
   Genes: GRE3 or GRE2

8. malic enzyme (NADP)
   (S)-malate + NADP(+) => carbon dioxide + NADPH + pyruvate  (cytoplasm)
   Genes: MAE1

9. (R)-2-hydroxyglutarate:pyruvate oxidoreductase
   pyruvate + 2-hydroxyglutarate => (R)-lactate + 2-oxoglutarate  (cytoplasm)
   Genes: DLD2 or DLD3

10. (R)-lactate:ferricytochrome-c 2-oxidoreductase
   (R)-lactate + 2 ferricytochrome c => 2 ferrocytochrome c + pyruvate  (cytoplasm)
   Genes: (DLD2 and CYC7) or (DLD2 and CYC1)
   Note: MetaNetX ID curated (PR #220)

11. homocitrate synthase
   2-oxoglutarate + acetyl-CoA + H2O => coenzyme A + H+ + homocitrate  (cytoplasm)
   Genes: LYS21 or LYS20
   Note: MetaNetX ID curated (PR #220)